Path2Models BMID000000140720: Carbon fixation in photosynthetic organisms
Organism: Mycobacterium bovis (strain BCG / Pasteur 1173P2)
20 reactions and 30 genes.
The model assigns no subsystems; reactions are grouped by the KEGG pathway of their KEGG reaction, so a group may be only a fragment of its pathway. Arrows are two-way because the pipeline did not curate directions.

reaction | equation | compartment | EC | gene rule | PMID
MNXR2184_i: D-fructose-1,6-bisphosphate D-glyceraldehyde-3-phosphate-lyase (glycerone-phosphate-forming) | D-fructofuranose 1,6-bisphosphate(4-) <-> D-glyceraldehyde 3-phosphate + glycerone phosphate | intracellular | 4.1.2.13 | BCG_0401c or MetaCyc_GJW7_407_MONOMER | -
MNXR2549_i: D-glyceraldehyde-3-phosphate:NAD+ oxidoreductase (phosphorylating) | H(+) + NADH(2-) + 3-phosphonato-D-glyceroyl phosphate(4-) <-> D-glyceraldehyde 3-phosphate + NAD(+) + phosphate | intracellular | 1.2.1.12, 1.2.1.13, 1.2.1.59 | BCG_1497 or MetaCyc_GJW7_1522_MONOMER | -
MNXR5115_i: D-glyceraldehyde-3-phosphate aldose-ketose-isomerase | glycerone phosphate <-> D-glyceraldehyde 3-phosphate | intracellular | 5.3.1.1 | BCG_1499 or MetaCyc_GJW7_1524_MONOMER | -
MNXR56324_i: Sedoheptulose-7-phosphate:D-glyceraldehyde-3-phosphate glycolaldehyde transferase | sedoheptulose 7-phosphate(2-) + D-glyceraldehyde 3-phosphate <-> D-xylulose 5-phosphate(2-) + D-ribose 5-phosphate | intracellular | 2.2.1.1 | BCG_1510c or MetaCyc_GJW7_1535_MONOMER | -
MNXR55894_i: D-ribose-5-phosphate aldose-ketose-isomerase | D-ribulose 5-phosphate(2-) <-> D-ribose 5-phosphate | intracellular | 5.3.1.20, 5.3.1.6 | BCG_2485c or MetaCyc_GJW7_2518_MONOMER | -
MNXR4653_i: D-Ribulose-5-phosphate 3-epimerase | D-xylulose 5-phosphate(2-) <-> D-ribulose 5-phosphate(2-) | intracellular | 5.1.3.1 | BCG_1469 or MetaCyc_GJW7_1494_MONOMER | -
MNXR35646_i: D-Fructose 6-phosphate:D-glyceraldehyde-3-phosphate glycolaldehyde transferase | D-xylulose 5-phosphate(2-) + D-erythrose 4-phosphate(2-) <-> D-glyceraldehyde 3-phosphate + beta-D-fructofuranose 6-phosphate(2-) | intracellular | 2.2.1.1 | BCG_1510c or MetaCyc_GJW7_1535_MONOMER | -
MNXR2550_i: D-glyceraldehyde-3-phosphate:NADP+ oxidoreductase (phosphorylating) | H(+) + 3-phosphonato-D-glyceroyl phosphate(4-) + NADPH <-> NADP(+) + D-glyceraldehyde 3-phosphate + phosphate | intracellular | 1.2.1.13, 1.2.1.59 | BCG_1497 | -
MNXR3468_i: (S)-malate:NADP+ oxidoreductase | H(+) + oxaloacetate + NADPH <-> NADP(+) + (S)-malate | intracellular | 1.1.1.299, 1.1.1.82 | BCG_1300 | -
MNXR3464_i: (S)-malate:NAD+ oxidoreductase | H(+) + NADH(2-) + oxaloacetate <-> NAD(+) + (S)-malate | intracellular | 1.1.1.299, 1.1.1.37, 1.1.1.38 | BCG_1300 or MetaCyc_GJW7_1320_MONOMER | -
MNXR3470_i: (S)-malate:NAD+ oxidoreductase (decarboxylating) | NAD(+) + (S)-malate <-> NADH(2-) + CO(2) + pyruvate | intracellular | 1.1.1.38, 1.1.1.39, 1.1.1.40, 4.1.1.3 | BCG_2354 or MetaCyc_GJW7_2384_MONOMER | -
MNXR4383_i: ATP:oxaloacetate carboxy-lyase (transphosphorylating;phosphoenolpyruvate-forming) | CO(2) + ADP + phosphoenolpyruvate <-> ATP + oxaloacetate | intracellular | 4.1.1.49 | BCG_0248 | -
MNXR4381_i: phosphate:oxaloacetate carboxy-lyase (adding phosphate;phosphoenolpyruvate-forming) | H(+) + oxaloacetate + phosphate <-> CO(2) + H2O + phosphoenolpyruvate | intracellular | 4.1.1.31 | BCG_0248 | -
MNXR3471_i: (S)-Malate:NADP+ oxidoreductase(oxaloacetate-decarboxylating) | CO(2) + pyruvate + NADPH <-> NADP(+) + (S)-malate | intracellular | 1.1.1.38, 1.1.1.39, 1.1.1.40, 4.1.1.3 | MetaCyc_GJW7_2384_MONOMER | -
MNXR4389_i: ATP:pyruvate,phosphate phosphotransferase | pyruvate + ATP + phosphate <-> H(+) + diphosphate(3-) + AMP + phosphoenolpyruvate | intracellular | 2.7.9.1 | BCG_1188c or MetaCyc_GJW7_1208_MONOMER | -
MNXR32641_i: L-Aspartate:2-oxoglutarate aminotransferase | oxaloacetate + L-glutamate <-> 2-oxoglutarate + L-aspartate(1-) | intracellular | 2.6.1.1 | BCG_0376c or MetaCyc_GJW7_3672_MONOMER | -
MNXR32635_i: L-Alanine:2-oxoglutarate aminotransferase | pyruvate + L-glutamate <-> 2-oxoglutarate + L-alanine zwitterion | intracellular | 2.6.1.2 | BCG_0376c or BCG_2797 or BCG_2798 or MetaCyc_GJW7_382_MONOMER | -
MNXR39683_i: D-Fructose-1,6-bisphosphate 1-phosphohydrolase | H2O + D-fructofuranose 1,6-bisphosphate(4-) <-> beta-D-fructofuranose 6-phosphate(2-) + phosphate | intracellular | 3.1.3.11 | BCG_1159c or BCG_2048c or BCG_3032c or MetaCyc_GJW7_1179_MONOMER | -
MNXR2186_i: Sedoheptulose 1,7-bisphosphate D-glyceraldehyde-3-phosphate-lyase | D-erythrose 4-phosphate(2-) + glycerone phosphate <-> sedoheptulose 1,7-bisphosphate(4-) | intracellular | 4.1.2.-, 4.1.2.13 | BCG_0401c | -
MNXR4189_i: ATP:3-phospho-D-glycerate 1-phosphotransferase | 3-phosphonato-D-glyceroyl phosphate(4-) + ADP <-> 3-phospho-D-glycerate + ATP | intracellular | 2.7.2.3 | BCG_1498 or MetaCyc_GJW7_1523_MONOMER | -

Genes: BCG_0401c, MetaCyc_GJW7_407_MONOMER, BCG_1497, MetaCyc_GJW7_1522_MONOMER, BCG_1499, MetaCyc_GJW7_1524_MONOMER, BCG_1159c, BCG_2048c, BCG_3032c, MetaCyc_GJW7_1179_MONOMER, BCG_1498, MetaCyc_GJW7_1523_MONOMER, BCG_1300, MetaCyc_GJW7_1320_MONOMER, BCG_1510c, MetaCyc_GJW7_1535_MONOMER, BCG_2485c, MetaCyc_GJW7_2518_MONOMER, BCG_1469, MetaCyc_GJW7_1494_MONOMER, BCG_0376c, BCG_2797, BCG_2798, MetaCyc_GJW7_382_MONOMER, BCG_1188c, MetaCyc_GJW7_1208_MONOMER, BCG_2354, MetaCyc_GJW7_2384_MONOMER, BCG_0248, MetaCyc_GJW7_3672_MONOMER